2702.482 (emmamglass/bacterialvaginosis_interactions): Drug metabolism - other enzymes
Organism: Gardnerella vaginalis
7 reactions and 6 genes.
The model file names no subsystems; reactions are grouped by the subsystem or pathway that their identifiers have in BiGG, VMH, KEGG or MetaCyc, so a group may be only a fragment of its pathway.
The model names genes by KEGG entries, such as atm:ANT_25940. These are probably homologs, not this organism's own genes.

reaction | equation | compartment | EC | gene rule | PMID
5-fluorouridine:phosphate alpha-D-ribosyltransferase | Ribose 1-phosphate + 5-FU => 5-Fluorouridine + Phosphate | cytosol | 2.4.2.3 | atm:ANT_25940 | -
6-Methylthiopurine 5'-Monophosphate Ribonucleotide:Diphosphate Phospho-D-Ribosyltransferase | 6-Methylmercaptopurine + PRPP <=> 6-Methylthioinosine-5'-monophosphate + PPi + H+ | cytosol | 2.4.2.8 | gva:HMPREF0424_1133 | -
6-Thioinosine 5'-Monophosphate:Diphosphate Phospho-D-Ribosyltransferase | Mercaptopurine + PRPP <=> 6-Thioinosine 5'-monophosphate + PPi + H+ | cytosol | 2.4.2.8 | gva:HMPREF0424_1133 | -
6-thioinosine 5'-monophosphate:NAD+ oxidoreductase | H2O + NAD + 6-Thioinosine 5'-monophosphate <=> 6-Thioxanthine 5'-monophosphate + NADH + H+ | cytosol | 1.1.1.205 | gva:HMPREF0424_1082 or gva:HMPREF0424_0814 | -
6-Thioxanthine 5'-Monophosphate:L-Glutamine Amido-Ligase (Amp-Forming) | 6-Thioxanthine 5'-monophosphate + H2O + ATP + L-Glutamine <=> 6-Thioguanosine monophosphate + PPi + AMP + L-Glutamate + 3 H+ | cytosol | 6.3.5.2 | gva:HMPREF0424_0626 | -
6-Thioguanosine Monophosphate:Diphosphate Phospho-D-Ribosyltransferase | Thioguanine + PRPP <=> PPi + H+ + 6-Thioguanosine monophosphate | cytosol | 2.4.2.8 | gva:HMPREF0424_1133 | -
5'-deoxy-5-fluorocytidine aminohydrolase | 5'-Deoxy-5-fluorocytidine + H2O + H+ <=> Doxifluridine + NH3 | cytosol | 3.5.4.5 | gva:HMPREF0424_0498 | -

Genes: gva:HMPREF0424_0626, atm:ANT_25940, gva:HMPREF0424_1133, gva:HMPREF0424_1082, gva:HMPREF0424_0814, gva:HMPREF0424_0498